One subsystem of Pseudomonas_E_sp__S36_bc31__testmultiplegenomes_RAST_fbamodel_SEED_model (TheMEMOLab/SalmonMicrobialGenomeAtlas_SMGA), a genome-scale metabolic model of an organism or community that the file does not name: 6 reactions and 6 genes.
The model file names no subsystems; reactions are grouped by the subsystem or pathway that their identifiers have in BiGG, VMH, KEGG or MetaCyc, so a group may be only a fragment of its pathway.

1. sn-Glycero-3-phosphocholine glycerophosphohydrolase, EC 3.1.4.2, 3.1.4.46
   H2O + Glycerophosphocholine → H+ + Glycerol-3-phosphate + Choline  (cytosol_0)
   Genes: Pseudomonas_E_sp._S36_bc31__testmultiplegenomes.RAST.CDS.82

2. sn-Glycerol-3-phosphate:NADP+ 2-oxidoreductase, EC 1.1.1.94
   NADP + Glycerol-3-phosphate ⇌ NADPH + H+ + Glycerone-phosphate  (cytosol_0)
   Genes: Pseudomonas_E_sp._S36_bc31__testmultiplegenomes.RAST.CDS.5965

3. sn-Glycerol-3-phosphate:NAD+ 2-oxidoreductase, EC 1.1.1.8, 1.1.1.94
   NAD + Glycerol-3-phosphate ⇌ NADH + H+ + Glycerone-phosphate  (cytosol_0)
   Genes: Pseudomonas_E_sp._S36_bc31__testmultiplegenomes.RAST.CDS.5965

4. sn-Glycerol-3-phosphate:(acceptor) 2-oxidoreductase, EC 1.1.5.3, 1.1.99.5
   FAD + H+ + Glycerol-3-phosphate ⇌ Glycerone-phosphate + FADH2  (cytosol_0)
   Genes: Pseudomonas_E_sp._S36_bc31__testmultiplegenomes.RAST.CDS.3362 or Pseudomonas_E_sp._S36_bc31__testmultiplegenomes.RAST.CDS.5501

5. sn-Glycero-3-phosphoethanolamine glycerophosphohydrolase, EC 3.1.4.2, 3.1.4.46
   H2O + Glycerophosphoethanolamine → H+ + Glycerol-3-phosphate + Aminoethanol  (cytosol_0)
   Genes: Pseudomonas_E_sp._S36_bc31__testmultiplegenomes.RAST.CDS.82

6. ethanolamine ammonia lyase acetaldehyde forming, EC 4.3.1.7
   Aminoethanol → NH3 + Acetaldehyde  (cytosol_0)
   Genes: Pseudomonas_E_sp._S36_bc31__testmultiplegenomes.RAST.CDS.4973 or Pseudomonas_E_sp._S36_bc31__testmultiplegenomes.RAST.CDS.4974

Subsystem: Glycerophospholipid metabolism